Microbial metabolism in diverse environments - Clostridium ljungdahlii
KEGG pathway clj01120
Organism: Clostridium ljungdahlii (Prokaryotes > Bacteria > Clostridia > Clostridium)
The steps and any description are KEGG's general ones. This genome's genes are matched to them by orthology.
Class: Pathway map

[Reductive acetyl-CoA pathway (Wood-Ljungdahl pathway) (module M00377, complete in this genome)]
1) CO2 <=> CO. CO + H2O + 2 Oxidized ferredoxin <=> CO2 + 2 Reduced ferredoxin + 2 H+ (R07157, EC 1.2.7.4). Catalysed by anaerobic carbon-monoxide dehydrogenase iron sulfur subunit: CLJU_c09100, CLJU_c22510, CLJU_c23720; anaerobic carbon-monoxide dehydrogenase catalytic subunit: cooS1 (CLJU_c09110), cooS2 (CLJU_c17910), codH (CLJU_c37670).
2) From the substrate of step 1: CO2 <=> Formate. Formate + NADP+ <=> CO2 + NADPH + H+ (R00134, EC 1.17.1.10). Catalysed by formate dehydrogenase (NADP+) beta subunit: CLJU_c08690. Alternatively: CO2 + Hydrogen <=> Formate (R12754, EC 1.17.98.5). Catalysed by formate dehydrogenase (hydrogenase) / hydrogen-dependent carbon dioxide reductase: CLJU_c06990, CLJU_c08930; iron hydrogenase HydA2: CLJU_c07070, CLJU_c17280.
3) Formate + Tetrahydrofolate <=> 10-Formyltetrahydrofolate. Tetrahydrofolate + Formate + ATP <=> ADP + Orthophosphate + 10-Formyltetrahydrofolate (R00943, EC 6.3.4.3). Catalysed by formate--tetrahydrofolate ligase: fhs (CLJU_c37650).
4) 10-Formyltetrahydrofolate <=> 5,10-Methenyltetrahydrofolate. 5,10-Methenyltetrahydrofolate + H2O <=> 10-Formyltetrahydrofolate + H+ (R01655, EC 3.5.4.9). Catalysed by methylenetetrahydrofolate dehydrogenase (NADP+) / methenyltetrahydrofolate cyclohydrolase: folD (CLJU_c37630).
5) 5,10-Methenyltetrahydrofolate <=> 5,10-Methylenetetrahydrofolate. 5,10-Methylenetetrahydrofolate + NADP+ <=> 5,10-Methenyltetrahydrofolate + NADPH (R01220, EC 1.5.1.5). Catalysed by methylenetetrahydrofolate dehydrogenase (NADP+) / methenyltetrahydrofolate cyclohydrolase: folD.
6) 5,10-Methylenetetrahydrofolate <=> 5-Methyltetrahydrofolate. 5-Methyltetrahydrofolate + NAD+ <=> 5,10-Methylenetetrahydrofolate + NADH + H+ (R07168, EC 1.5.1.54). Catalysed by methylenetetrahydrofolate reductase (NADH): CLJU_c37610.
7) CO + 5-Methyltetrahydrofolate <=> Tetrahydrofolate + Acetyl-CoA. 5-Methyltetrahydrofolate + Co(I) corrinoid protein + H+ <=> Methyl-Co(III) corrinoid protein + Tetrahydrofolate (R02289, EC 2.1.1.258). Catalysed by 5-methyltetrahydrofolate corrinoid/iron sulfur protein methyltransferase: metH2 (CLJU_c07500), metH3 (CLJU_c07550), metH4 (CLJU_c20620), metH5 (CLJU_c20690), meTr (CLJU_c37560). Then: Acetyl-CoA + Co(I) corrinoid protein + H+ <=> CO + Methyl-Co(III) corrinoid protein + CoA (R08433, EC 2.3.1.169). Catalysed by acetyl-CoA synthase: CLJU_c37550. Alternatively: Tetrahydrofolate + Acetyl-CoA <=> 5-Methyltetrahydrofolate + CoA + CO (R10243, EC 2.1.1.258, 2.3.1.169). Catalysed by acetyl-CoA decarbonylase/synthase, CODH/ACS complex subunit delta: CLJU_c37580; acetyl-CoA decarbonylase/synthase, CODH/ACS complex subunit gamma: CLJU_c37570; acetyl-CoA synthase: CLJU_c37550; 5-methyltetrahydrofolate corrinoid/iron sulfur protein methyltransferase: metH2, metH3, metH4, metH5, meTr.

[Pentose phosphate pathway, non-oxidative phase, fructose-6P => ribose-5P (module M00007, complete in this genome)]
1) D-Fructose 6-phosphate + D-Glyceraldehyde 3-phosphate <=> D-Erythrose 4-phosphate + D-Xylulose 5-phosphate (R01067, EC 2.2.1.1). Catalysed by transketolase: tktA1 (CLJU_c03050), tktB1 (CLJU_c03060), tktB2 (CLJU_c25820), tktA2 (CLJU_c25830).
2) D-Erythrose 4-phosphate + D-Fructose 6-phosphate <=> Sedoheptulose 7-phosphate + D-Glyceraldehyde 3-phosphate. Sedoheptulose 7-phosphate + D-Glyceraldehyde 3-phosphate <=> D-Erythrose 4-phosphate + D-Fructose 6-phosphate (R08575, EC 2.2.1.2). Catalysed by transaldolase: tal2 (CLJU_c39640).
3) Sedoheptulose 7-phosphate + D-Glyceraldehyde 3-phosphate <=> D-Ribose 5-phosphate + D-Xylulose 5-phosphate (R01641, EC 2.2.1.1). Catalysed by transketolase: tktA1, tktB1, tktB2, tktA2.
4) D-Xylulose 5-phosphate <=> D-Ribulose 5-phosphate. D-Ribulose 5-phosphate <=> D-Xylulose 5-phosphate (R01529, EC 5.1.3.1). Catalysed by ribulose-phosphate 3-epimerase: CLJU_c12640.
5) D-Ribulose 5-phosphate <=> D-Ribose 5-phosphate. D-Ribose 5-phosphate <=> D-Ribulose 5-phosphate (R01056, EC 5.3.1.6). Catalysed by ribose 5-phosphate isomerase B: CLJU_c02310.

[Phosphate acetyltransferase-acetate kinase pathway, acetyl-CoA => acetate (module M00579, complete in this genome)]
1) Acetyl-CoA <=> Acetyl phosphate. Acetyl-CoA + Orthophosphate <=> CoA + Acetyl phosphate (R00230, EC 2.3.1.8). Catalysed by phosphate acetyltransferase: pta (CLJU_c12770); putative phosphotransacetylase: pduL1 (CLJU_c11970), pduL2 (CLJU_c39720).
2) Acetyl phosphate <=> Acetate. ATP + Acetate <=> ADP + Acetyl phosphate (R00315, EC 2.7.2.1). Catalysed by acetate kinase: ackA (CLJU_c12780).

[Reductive pentose phosphate cycle (Calvin cycle) (module M00165, partly present)]
1) CO2 + D-Ribulose 1,5-bisphosphate <=> 3-Phospho-D-glycerate. Reaction R00024. No gene is listed for this step.
2) 3-Phospho-D-glycerate <=> 3-Phospho-D-glyceroyl phosphate. ATP + 3-Phospho-D-glycerate <=> ADP + 3-Phospho-D-glyceroyl phosphate (R01512, EC 2.7.2.3). Catalysed by phosphoglycerate kinase: CLJU_c39140.
3) 3-Phospho-D-glyceroyl phosphate <=> D-Glyceraldehyde 3-phosphate. D-Glyceraldehyde 3-phosphate + Orthophosphate + NAD+ <=> 3-Phospho-D-glyceroyl phosphate + NADH + H+ (R01061, EC 1.2.1.12, 1.2.1.59). Catalysed by glyceraldehyde 3-phosphate dehydrogenase (phosphorylating): gap (CLJU_c39150); glyceraldehyde-3-phosphate dehydrogenase (NAD(P)+) (phosphorylating): CLJU_c13400. Alternatively: D-Glyceraldehyde 3-phosphate + Orthophosphate + NADP+ <=> 3-Phospho-D-glyceroyl phosphate + NADPH + H+ (R01063, EC 1.2.1.59). Catalysed by glyceraldehyde-3-phosphate dehydrogenase (NAD(P)+) (phosphorylating): CLJU_c13400.
4) D-Glyceraldehyde 3-phosphate <=> Glycerone phosphate (R01015, EC 5.3.1.1). Catalysed by triosephosphate isomerase (TIM): tim (CLJU_c39130).
5) D-Glyceraldehyde 3-phosphate + Glycerone phosphate <=> D-Fructose 1,6-bisphosphate. D-Fructose 1,6-bisphosphate <=> Glycerone phosphate + D-Glyceraldehyde 3-phosphate (R01068, EC 4.1.2.13). Catalysed by fructose-bisphosphate aldolase, class II: CLJU_c00660, fba (CLJU_c02810).
6) D-Fructose 1,6-bisphosphate <=> D-Fructose 6-phosphate. D-Fructose 1,6-bisphosphate + H2O <=> D-Fructose 6-phosphate + Orthophosphate (R00762, EC 3.1.3.11). Catalysed by fructose-1,6-bisphosphatase III: CLJU_c29050.
7) D-Fructose 6-phosphate + D-Glyceraldehyde 3-phosphate <=> D-Erythrose 4-phosphate + D-Xylulose 5-phosphate. Reaction R01067 (tktA1, tktB1, tktB2, tktA2), as in step 1 of module M00007.
8) D-Erythrose 4-phosphate + Glycerone phosphate <=> Sedoheptulose 1,7-bisphosphate. Sedoheptulose 1,7-bisphosphate <=> Glycerone phosphate + D-Erythrose 4-phosphate (R01829, EC 4.1.2.13). Catalysed by fructose-bisphosphate aldolase, class II: CLJU_c00660, fba.
9) From the product of step 7: D-Erythrose 4-phosphate + D-Fructose 6-phosphate <=> Sedoheptulose 7-phosphate + D-Glyceraldehyde 3-phosphate. Reaction R08575 (tal2), as in step 2 of module M00007.
10) From the product of step 8: Sedoheptulose 1,7-bisphosphate <=> Sedoheptulose 7-phosphate. Reaction R01845. No gene is listed for this step.
11) Sedoheptulose 7-phosphate + D-Glyceraldehyde 3-phosphate <=> D-Ribose 5-phosphate + D-Xylulose 5-phosphate. Reaction R01641 (tktA1, tktB1, tktB2, tktA2), as in step 3 of module M00007.
12) D-Ribose 5-phosphate <=> D-Ribulose 5-phosphate. Reaction R01056 (CLJU_c02310), as in step 5 of module M00007.
13) From the product of step 11: D-Xylulose 5-phosphate <=> D-Ribulose 5-phosphate. Reaction R01529 (CLJU_c12640), as in step 4 of module M00007.
14) D-Ribulose 5-phosphate <=> D-Ribulose 1,5-bisphosphate. Reaction R01523. No gene is listed for this step.

[Pentose phosphate pathway (Pentose phosphate cycle) (module M00004, partly present)]
1) beta-D-Glucose 6-phosphate <=> D-Glucono-1,5-lactone 6-phosphate. Reaction R02736 or R10907. No gene is listed for this step.
2) D-Glucono-1,5-lactone 6-phosphate <=> 6-Phospho-D-gluconate. Reaction R02035. No gene is listed for this step.
3) 6-Phospho-D-gluconate <=> D-Ribulose 5-phosphate. 6-Phospho-D-gluconate + NADP+ <=> D-Ribulose 5-phosphate + CO2 + NADPH + H+ (R01528, EC 1.1.1.44). Catalysed by 6-phosphogluconate dehydrogenase: CLJU_c11590. Alternatively: 6-Phospho-D-gluconate + NAD+ <=> D-Ribulose 5-phosphate + CO2 + NADH + H+ (R10221, EC 1.1.1.343). Catalysed by 6-phosphogluconate dehydrogenase: CLJU_c11590.
4) D-Ribulose 5-phosphate <=> D-Xylulose 5-phosphate. Reaction R01529 (CLJU_c12640), as in step 4 of module M00007.
5) From the product of step 3: D-Ribulose 5-phosphate <=> D-Ribose 5-phosphate. Reaction R01056 (CLJU_c02310), as in step 5 of module M00007.
6) D-Ribose 5-phosphate + D-Xylulose 5-phosphate <=> Sedoheptulose 7-phosphate + D-Glyceraldehyde 3-phosphate. Reaction R01641 (tktA1, tktB1, tktB2, tktA2), as in step 3 of module M00007.
7) Sedoheptulose 7-phosphate + D-Glyceraldehyde 3-phosphate <=> D-Erythrose 4-phosphate + D-Fructose 6-phosphate. Reaction R08575 (tal2), as in step 2 of module M00007.
8) D-Erythrose 4-phosphate + D-Xylulose 5-phosphate <=> D-Fructose 6-phosphate + D-Glyceraldehyde 3-phosphate. Reaction R01067 (tktA1, tktB1, tktB2, tktA2), as in step 1 of module M00007.
9) D-Fructose 6-phosphate <=> alpha-D-Glucose 6-phosphate. alpha-D-Glucose 6-phosphate <=> D-Fructose 6-phosphate (R13199, EC 5.3.1.9). Catalysed by glucose-6-phosphate isomerase: CLJU_c37130.
10) alpha-D-Glucose 6-phosphate <=> beta-D-Glucose 6-phosphate (R02739, EC 5.3.1.9). Catalysed by glucose-6-phosphate isomerase: CLJU_c37130.

[Further reactions]
* Acetyl-CoA <=> Malonyl-CoA. ATP + Acetyl-CoA + HCO3- <=> ADP + Orthophosphate + Malonyl-CoA (R00742, EC 6.4.1.2). Catalysed by acetyl-CoA carboxylase, biotin carboxylase subunit: accC2 (CLJU_c42120); acetyl-CoA carboxylase carboxyl transferase subunit alpha: accA (CLJU_c42100); acetyl-CoA carboxylase carboxyl transferase subunit beta: accD (CLJU_c42110); acetyl-CoA carboxylase biotin carboxyl carrier protein: CLJU_c42140.
* Succinate <=> Fumarate. Quinone + Succinate <=> Hydroquinone + Fumarate (R02164, EC 1.3.5.1). Catalysed by succinate dehydrogenase flavoprotein subunit: CLJU_c22800.
* Fumarate <=> (S)-Malate. (S)-Malate <=> Fumarate + H2O (R01082, EC 4.2.1.2). Catalysed by fumarate hydratase subunit alpha: fumA (CLJU_c40600); fumarate hydratase subunit beta: fumB (CLJU_c40590).
* Acetoacetyl-CoA <=> Acetyl-CoA. 2 Acetyl-CoA <=> CoA + Acetoacetyl-CoA (R00238, EC 2.3.1.9). Catalysed by acetyl-CoA C-acetyltransferase: CLJU_c23630.
* Acetaldehyde <=> Acetyl-CoA. Acetaldehyde + CoA + NAD+ <=> Acetyl-CoA + NADH + H+ (R00228, EC 1.2.1.10). Catalysed by acetaldehyde dehydrogenase (acetylating): CLJU_c11960, CLJU_c39730; acetaldehyde dehydrogenase / alcohol dehydrogenase: adhE1 (CLJU_c16510), adhE2 (CLJU_c16520).
* Acetyl-CoA <=> Pyruvate. 2 Reduced ferredoxin + Acetyl-CoA + CO2 + 2 H+ <=> 2 Oxidized ferredoxin + Pyruvate + CoA (R01196, EC 1.2.7.1). Catalysed by pyruvate-ferredoxin/flavodoxin oxidoreductase: CLJU_c09340, CLJU_c29340.
* Acetyl-CoA <=> Pyruvate. Pyruvate + CoA + Oxidized flavodoxin <=> Acetyl-CoA + CO2 + Reduced flavodoxin (R10866, EC 1.2.8.1). Catalysed by pyruvate-ferredoxin/flavodoxin oxidoreductase: CLJU_c09340, CLJU_c29340.
* Pyruvate <=> Phosphoenolpyruvate. ATP + Pyruvate + Orthophosphate <=> AMP + Phosphoenolpyruvate + Diphosphate (R00206, EC 2.7.9.1). Catalysed by pyruvate, orthophosphate dikinase: ppdK (CLJU_c08140).
* Pyruvate <=> Oxaloacetate. ATP + Pyruvate + HCO3- <=> ADP + Orthophosphate + Oxaloacetate (R00344, EC 6.4.1.1). Catalysed by pyruvate carboxylase: pyc (CLJU_c37390).
* Isocitrate <=> cis-Aconitate. Isocitrate <=> cis-Aconitate + H2O (R01900, EC 4.2.1.3). Catalysed by aconitate hydratase: CLJU_c06620, CLJU_c24200, CLJU_c30460.
* cis-Aconitate <=> Citrate. Citrate <=> cis-Aconitate + H2O (R01325, EC 4.2.1.3). Catalysed by aconitate hydratase: CLJU_c06620, CLJU_c24200, CLJU_c30460.
* Oxaloacetate + Acetyl-CoA <=> Citrate. Citrate + CoA <=> Acetyl-CoA + H2O + Oxaloacetate (R00351, EC 2.3.3.3). Catalysed by citrate (Re)-synthase: CLJU_c06610.
* 2-Oxoglutarate <=> L-Glutamate. L-Glutamate + NADP+ + H2O <=> 2-Oxoglutarate + Ammonia + NADPH + H+ (R00248, EC 1.4.1.13, 1.4.1.4). Catalysed by glutamate dehydrogenase (NADP+): gdh (CLJU_c02660); glutamate synthase (NADPH) small chain: gltD (CLJU_c17380), CLJU_c24190, CLJU_c37240.
* L-Glutamate <=> L-threo-3-Methylaspartate. L-threo-3-Methylaspartate <=> L-Glutamate (R00262, EC 5.4.99.1). Catalysed by methylaspartate mutase sigma subunit: mutS4 (CLJU_c40640); methylaspartate mutase epsilon subunit: mutE (CLJU_c40620).
* L-threo-3-Methylaspartate <=> Mesaconate. L-threo-3-Methylaspartate <=> Mesaconate + Ammonia (R03696, EC 4.3.1.2). Catalysed by methylaspartate ammonia-lyase: CLJU_c40610.
* 5-Aminopentanoate <=> 5-Oxopentanoate. 5-Aminopentanoate + 2-Oxoglutarate <=> 5-Oxopentanoate + L-Glutamate (R02274, EC 2.6.1.48). Catalysed by 4-aminobutyrate aminotransferase / (S)-3-amino-2-methylpropionate transaminase / 5-aminovalerate transaminase: gabT (CLJU_c20470).
* L-Lysine <=> D-Lysine (R00460, EC 5.1.1.10). Catalysed by amino-acid racemase: CLJU_c29440.
* Glycine <=> L-Serine. 5,10-Methylenetetrahydrofolate + Glycine + H2O <=> Tetrahydrofolate + L-Serine (R00945, EC 2.1.2.1). Catalysed by glycine hydroxymethyltransferase: glyA (CLJU_c11500).
* Hydroxypyruvate <=> D-Glycerate. D-Glycerate + NAD+ <=> Hydroxypyruvate + NADH + H+ (R01388, EC 1.1.1.29). Catalysed by glycerate dehydrogenase: CLJU_c19280, CLJU_c33430.
* D-Glycerate <=> 2-Phospho-D-glycerate. D-Glycerate + ATP <=> 2-Phospho-D-glycerate + ADP (R08572, EC 2.7.1.165). Catalysed by glycerate 2-kinase: CLJU_c28110, CLJU_c38380.
* 2-Phospho-D-glycerate <=> Phosphoenolpyruvate. 2-Phospho-D-glycerate <=> Phosphoenolpyruvate + H2O (R00658, EC 4.2.1.11). Catalysed by enolase 1/2/3: CLJU_c39110.
* 4-Methylbenzyl alcohol <=> p-Tolualdehyde. 4-Methylbenzyl alcohol + NAD+ <=> p-Tolualdehyde + NADH + H+ (R05282, EC 1.1.1.90). Catalysed by aryl-alcohol dehydrogenase: CLJU_c16150, CLJU_c38580.
* 2-Methylbenzyl alcohol <=> 2-Methylbenzaldehyde. 2-Methylbenzyl alcohol + NAD+ <=> 2-Methylbenzaldehyde + NADH + H+ (R05348, EC 1.1.1.90). Catalysed by aryl-alcohol dehydrogenase: CLJU_c16150, CLJU_c38580.
* 3-Methylbenzyl alcohol <=> 3-Methylbenzaldehyde. 3-Methylbenzyl alcohol + NAD+ <=> 3-Methylbenzaldehyde + NADH + H+ (R05347, EC 1.1.1.90). Catalysed by aryl-alcohol dehydrogenase: CLJU_c16150, CLJU_c38580.
* CO2 <=> Formylmethanofuran. Formylmethanofuran + 2 Oxidized ferredoxin + H2O <=> Methanofuran + 2 Reduced ferredoxin + CO2 + 2 H+ (R03015, EC 1.2.7.12). Catalysed by formylmethanofuran dehydrogenase subunit E: CLJU_c09000, CLJU_c38060.
* Acetyl-CoA <=> 5-Methyl-5,6,7,8-tetrahydromethanopterin. Acetyl-CoA + 5,6,7,8-Tetrahydromethanopterin <=> CoA + 5-Methyl-5,6,7,8-tetrahydromethanopterin + CO (R09096). Catalysed by acetyl-CoA decarbonylase/synthase, CODH/ACS complex subunit delta: CLJU_c37580; acetyl-CoA decarbonylase/synthase, CODH/ACS complex subunit gamma: CLJU_c37570.
* (2R)-O-Phospho-3-sulfolactate <=> (2R)-3-Sulfolactate. (2R)-O-Phospho-3-sulfolactate + H2O <=> (2R)-3-Sulfolactate + Orthophosphate (R05789, EC 3.1.3.71). Catalysed by 2-phosphosulfolactate phosphatase: comB (CLJU_c41880).
* (2R)-3-Sulfolactate <=> 3-Sulfopyruvate. (2R)-3-Sulfolactate + NAD+ <=> 3-Sulfopyruvate + NADH + H+ (R07136, EC 1.1.1.337). Catalysed by L-2-hydroxycarboxylate dehydrogenase (NAD+): mdh (CLJU_c05920).
* D-Galactonate <=> 2-Dehydro-3-deoxy-D-galactonate. D-Galactonate <=> 2-Dehydro-3-deoxy-D-galactonate + H2O (R03033, EC 4.2.1.6). Catalysed by galactonate dehydratase: CLJU_c27650.
* D-Glyceraldehyde <=> D-Glycerate. D-Glyceraldehyde + H2O + Oxidized ferredoxin <=> D-Glycerate + H+ + Reduced ferredoxin (R08571, EC 1.2.7.5). Catalysed by aldehyde:ferredoxin oxidoreductase: CLJU_c20110, CLJU_c20210.
* L-Aspartate <=> 4-Phospho-L-aspartate. ATP + L-Aspartate <=> ADP + 4-Phospho-L-aspartate (R00480, EC 2.7.2.4). Catalysed by aspartate kinase: CLJU_c32890, lysC (CLJU_c38320).
* 4-Phospho-L-aspartate <=> L-Aspartate 4-semialdehyde. L-Aspartate 4-semialdehyde + Orthophosphate + NADP+ <=> 4-Phospho-L-aspartate + NADPH + H+ (R02291, EC 1.2.1.11). Catalysed by aspartate-semialdehyde dehydrogenase: asd (CLJU_c34570).
* L-Ribulose 5-phosphate <=> D-Xylulose 5-phosphate (R05850, EC 5.1.3.4). Catalysed by L-ribulose-5-phosphate 4-epimerase: araD (CLJU_c01210).
* Dimethylamine <=> 2-(Methylthio)ethanesulfonate. Dimethylamine + Coenzyme M <=> 2-(Methylthio)ethanesulfonate + Methylamine (R09999, EC 2.1.1.247, 2.1.1.249). Catalysed by dimethylamine corrinoid protein: CLJU_c19110, CLJU_c20560, CLJU_c21080.
* 2-Dehydro-3-deoxy-6-phospho-D-gluconate <=> Pyruvate + D-Glyceraldehyde 3-phosphate. 2-Dehydro-3-deoxy-6-phospho-D-gluconate <=> D-Glyceraldehyde 3-phosphate + Pyruvate (R05605, EC 4.1.2.14). Catalysed by 2-dehydro-3-deoxyphosphogluconate aldolase / (4S)-4-hydroxy-2-oxoglutarate aldolase: CLJU_c11630, CLJU_c13610.
* D-Fructose 6-phosphate <=> D-Fructose 1,6-bisphosphate. ATP + D-Fructose 6-phosphate <=> ADP + D-Fructose 1,6-bisphosphate (R00756, EC 2.7.1.11). Catalysed by 6-phosphofructokinase 1: pfk (CLJU_c03250), pfk1 (CLJU_c25790).
* Oxaloacetate <=> Phosphoenolpyruvate. ATP + Oxaloacetate <=> ADP + Phosphoenolpyruvate + CO2 (R00341, EC 4.1.1.49). Catalysed by phosphoenolpyruvate carboxykinase (ATP): pck (CLJU_c06210).
* Sulfite <=> Hydrogen sulfide. Hydrogen sulfide + 3 NADP+ + 3 H2O <=> Sulfite + 3 NADPH + 3 H+ (R00858, EC 1.8.1.2). Catalysed by anaerobic sulfite reductase subunit C: asrC (CLJU_c23750); anaerobic sulfite reductase subunit A: asrA1 (CLJU_c23770), asrA2 (CLJU_c25470); anaerobic sulfite reductase subunit B: asrB1 (CLJU_c23760), asrB2 (CLJU_c25480).
* Benzyl alcohol <=> Benzaldehyde. Benzyl alcohol + NAD+ <=> Benzaldehyde + NADH + H+ (R01763, EC 1.1.1.90). Catalysed by aryl-alcohol dehydrogenase: CLJU_c16150, CLJU_c38580.
* CO <=> Acetyl-CoA. Acetyl-CoA + Tetrahydrosarcinapterin <=> CoA + 5-Methyl-H4SPT + CO (R10219). Catalysed by acetyl-CoA decarbonylase/synthase, CODH/ACS complex subunit delta: CLJU_c37580; acetyl-CoA decarbonylase/synthase, CODH/ACS complex subunit gamma: CLJU_c37570.
* Acetylene <=> Ethylene. Acetylene + Reduced ferredoxin + 2 H+ + ATP + H2O <=> Ethylene + Oxidized ferredoxin + ADP + Orthophosphate (R05496, EC 1.18.6.1). Catalysed by nitrogenase molybdenum-iron protein alpha chain: nifD1 (CLJU_c04930), nifD2 (CLJU_c23520); nitrogenase iron protein NifH: nifH1 (CLJU_c04900), nifH2 (CLJU_c23050), nifH3 (CLJU_c23120), nifH4 (CLJU_c23530); nitrogenase molybdenum-iron protein beta chain: nifK1 (CLJU_c04940), nifK2 (CLJU_c23510).
* Glycolate <=> Glyoxylate. Glycolate + Oxygen <=> Glyoxylate + Hydrogen peroxide (R00475, EC 1.1.3.15). Catalysed by glycolate dehydrogenase FAD-linked subunit: CLJU_c05910, CLJU_c13900, CLJU_c20350, CLJU_c23190.
* Glycolate <=> Glyoxylate. Glycolate + Acceptor <=> Glyoxylate + Reduced acceptor (R00476, EC 1.1.99.14). Catalysed by glycolate dehydrogenase FAD-linked subunit: CLJU_c05910, CLJU_c13900, CLJU_c20350, CLJU_c23190.
* Glycolate <=> Glyoxylate. Glycolate + NAD+ <=> Glyoxylate + NADH + H+ (R00717, EC 1.1.1.29). Catalysed by glycerate dehydrogenase: CLJU_c19280, CLJU_c33430.
* Pyruvate <=> Phosphoenolpyruvate. ATP + Pyruvate <=> ADP + Phosphoenolpyruvate (R00200, EC 2.7.1.40). Catalysed by pyruvate kinase: pyk (CLJU_c03260).
* Pyruvate <=> Acetyl-CoA. Pyruvate + CoA + NAD+ <=> Acetyl-CoA + CO2 + NADH + H+ (R00209, EC 1.2.1.104). Catalysed by dihydrolipoyl dehydrogenase: CLJU_c37600.
* L-Glutamate <=> L-Glutamine. 2 L-Glutamate + 2 Oxidized ferredoxin <=> L-Glutamine + 2-Oxoglutarate + 2 Reduced ferredoxin + 2 H+ (R00021, EC 1.4.7.1). Catalysed by glutamate synthase (ferredoxin): gltB (CLJU_c17370).
* L-Glutamate <=> L-Glutamine. 2 L-Glutamate + NADP+ <=> L-Glutamine + 2-Oxoglutarate + NADPH + H+ (R00114, EC 1.4.1.13). Catalysed by glutamate synthase (NADPH) small chain: gltD, CLJU_c24190, CLJU_c37240.
* 2-Oxoglutarate <=> Succinyl-CoA. 2-Oxoglutarate + CoA + NAD+ <=> Succinyl-CoA + CO2 + NADH + H+ (R08549, EC 1.2.1.105). Catalysed by dihydrolipoyl dehydrogenase: CLJU_c37600.
* 4-Aminobutanoate <=> Succinate semialdehyde. 4-Aminobutanoate + 2-Oxoglutarate <=> Succinate semialdehyde + L-Glutamate (R01648, EC 2.6.1.19). Catalysed by 4-aminobutyrate aminotransferase / (S)-3-amino-2-methylpropionate transaminase / 5-aminovalerate transaminase: gabT.
* L-Glutamate <=> L-Glutamyl-tRNA(Glu). tRNA(Glu) + L-Glutamate + ATP <=> L-Glutamyl-tRNA(Glu) + Diphosphate + AMP (R05578, EC 6.1.1.17). Catalysed by glutamyl-tRNA synthetase: gluS (CLJU_c13390).
* L-Glutamyl-tRNA(Glu) <=> (S)-4-Amino-5-oxopentanoate. L-Glutamyl-tRNA(Glu) + NADPH + H+ <=> (S)-4-Amino-5-oxopentanoate + tRNA(Glu) + NADP+ (R04109, EC 1.2.1.70). Catalysed by glutamyl-tRNA reductase: hemA (CLJU_c04480).
* (S)-4-Amino-5-oxopentanoate <=> 5-Aminolevulinate. 5-Aminolevulinate <=> (S)-4-Amino-5-oxopentanoate (R02272, EC 5.4.3.8). Catalysed by glutamate-1-semialdehyde 2,1-aminomutase: hemL (CLJU_c04490).
* 5-Aminolevulinate <=> Porphobilinogen. 2 5-Aminolevulinate <=> Porphobilinogen + 2 H2O (R00036, EC 4.2.1.24). Catalysed by porphobilinogen synthase: hemB (CLJU_c31960).
* Porphobilinogen <=> Hydroxymethylbilane. 4 Porphobilinogen + H2O <=> Hydroxymethylbilane + 4 Ammonia (R00084, EC 2.5.1.61). Catalysed by hydroxymethylbilane synthase: hemC (CLJU_c31980).
* Hydroxymethylbilane <=> Uroporphyrinogen III. Hydroxymethylbilane <=> Uroporphyrinogen III + H2O (R03165, EC 4.2.1.75). Catalysed by uroporphyrinogen III methyltransferase / synthase: hemD (CLJU_c31970).
* Uroporphyrinogen III <=> Precorrin 2. 2 S-Adenosyl-L-methionine + Uroporphyrinogen III <=> 2 S-Adenosyl-L-homocysteine + Precorrin 2 (R03194, EC 2.1.1.107). Catalysed by uroporphyrinogen III methyltransferase / synthase: hemD.
* Isocitrate <=> 2-Oxoglutarate. Isocitrate + NAD+ <=> 2-Oxoglutarate + CO2 + NADH + H+ (R00709, EC 1.1.1.41). Catalysed by isocitrate dehydrogenase (NAD+): CLJU_c06630.
* 3-Phospho-D-glycerate <=> 3-Phosphonooxypyruvate. 3-Phospho-D-glycerate + NAD+ <=> 3-Phosphonooxypyruvate + NADH + H+ (R01513, EC 1.1.1.95). Catalysed by D-3-phosphoglycerate dehydrogenase / 2-oxoglutarate reductase: CLJU_c00970, CLJU_c11580, CLJU_c30610, serA (CLJU_c32780), CLJU_c34760.
* Glycerone phosphate <=> Methylglyoxal. Glycerone phosphate <=> Methylglyoxal + Orthophosphate (R01016, EC 4.2.3.3). Catalysed by methylglyoxal synthase: CLJU_c07300.
* D-Ribose 5-phosphate <=> 5-Phospho-alpha-D-ribose 1-diphosphate. ATP + D-Ribose 5-phosphate <=> AMP + 5-Phospho-alpha-D-ribose 1-diphosphate (R01049, EC 2.7.6.1). Catalysed by ribose-phosphate pyrophosphokinase: prs (CLJU_c41770).
* L-Serine <=> O-Acetyl-L-serine. L-Serine + Acetyl-CoA <=> O-Acetyl-L-serine + CoA (R00586, EC 2.3.1.30). Catalysed by serine O-acetyltransferase: cysE (CLJU_c39300).
* Hydrogen sulfide + O-Acetyl-L-serine <=> Acetate + L-Cysteine. O-Acetyl-L-serine + Hydrogen sulfide <=> L-Cysteine + Acetate (R00897, EC 2.5.1.47). Catalysed by cysteine synthase: CLJU_c08270, cysK (CLJU_c24370), CLJU_c39310.
* L-Serine <=> 5,10-Methylenetetrahydromethanopterin. L-Serine + 5,6,7,8-Tetrahydromethanopterin <=> 5,10-Methylenetetrahydromethanopterin + Glycine + H2O (R09099, EC 2.1.2.1). Catalysed by glycine hydroxymethyltransferase: glyA.
* 2-Phospho-D-glycerate <=> 3-Phospho-D-glycerate (R01518, EC 5.4.2.12). Catalysed by 2,3-bisphosphoglycerate-independent phosphoglycerate mutase: CLJU_c39120.
* alpha-D-Glucose 6-phosphate <=> beta-D-Fructose 6-phosphate (R02740, EC 5.3.1.9). Catalysed by glucose-6-phosphate isomerase: CLJU_c37130.
* Formylmethanofuran <=> Formate. Formylmethanofuran + H2O <=> Formate + Methanofuran (R08060, EC 1.2.7.12). Catalysed by formylmethanofuran dehydrogenase subunit E: CLJU_c09000, CLJU_c38060.
* S-(Hydroxymethyl)glutathione <=> S-Formylglutathione. S-(Hydroxymethyl)glutathione + NAD+ <=> S-Formylglutathione + NADH + H+ (R06983, EC 1.1.1.284). Catalysed by S-(hydroxymethyl)glutathione dehydrogenase / alcohol dehydrogenase: CLJU_c19540.
* D-Gluconic acid <=> 6-Phospho-D-gluconate. ATP + D-Gluconic acid <=> ADP + 6-Phospho-D-gluconate (R01737, EC 2.7.1.12). Catalysed by gluconokinase: CLJU_c11610.
* 2-Dehydro-3-deoxy-D-gluconate <=> (4S)-4,6-Dihydroxy-2,5-dioxohexanoate. 2-Dehydro-3-deoxy-D-gluconate + NAD+ <=> (4S)-4,6-Dihydroxy-2,5-dioxohexanoate + NADH + H+ (R01542, EC 1.1.1.127). Catalysed by 2-dehydro-3-deoxy-D-gluconate 5-dehydrogenase: CLJU_c25850.
* L-Aspartate 4-semialdehyde <=> (2S,4S)-4-Hydroxy-2,3,4,5-tetrahydrodipicolinate. L-Aspartate 4-semialdehyde + Pyruvate <=> (2S,4S)-4-Hydroxy-2,3,4,5-tetrahydrodipicolinate + H2O (R10147, EC 4.3.3.7). Catalysed by 4-hydroxy-tetrahydrodipicolinate synthase: CLJU_c03840, dapA1 (CLJU_c04300), dapA2 (CLJU_c34560).
* Xanthine <=> Urate. Xanthine + NAD+ + H2O <=> Urate + NADH + H+ (R02103, EC 1.17.1.4). Catalysed by xanthine dehydrogenase FAD-binding subunit: coxM (CLJU_c23610), CLJU_c23880, CLJU_c29920.
* (S)-Allantoin <=> Allantoate. (S)-Allantoin + H2O <=> Allantoate (R02425, EC 3.5.2.5). Catalysed by allantoinase: CLJU_c15330, CLJU_c15340.
* Ammonia <=> L-Glutamine. ATP + L-Glutamate + Ammonia <=> ADP + Orthophosphate + L-Glutamine (R00253, EC 6.3.1.2). Catalysed by glutamine synthetase: glnA (CLJU_c41950).
* Allantoate <=> (S)-Ureidoglycine. Allantoate + H2O <=> (S)-Ureidoglycine + Ammonia + CO2 (R02423, EC 3.5.3.9). Catalysed by allantoate deiminase: amaB1 (CLJU_c15280).
* (S)-Ureidoglycine <=> (S)-Ureidoglycolate. (S)-Ureidoglycine + H2O <=> (S)-Ureidoglycolate + Ammonia (R05554, EC 3.5.3.26). Catalysed by (S)-ureidoglycine aminohydrolase: CLJU_c15270.
* 3'-Phosphoadenylyl sulfate <=> Adenylyl sulfate. 3'-Phosphoadenylyl sulfate + H2O <=> Adenylyl sulfate + Orthophosphate (R00508, EC 3.1.3.7). Catalysed by bifunctional oligoribonuclease and PAP phosphatase NrnA: CLJU_c13170.
* Hydrogen sulfide <=> Sulfite. Sulfite + 3 NADH + 3 H+ <=> Hydrogen sulfide + 3 NAD+ + 3 H2O (R10146). Catalysed by anaerobic sulfite reductase subunit C: asrC; anaerobic sulfite reductase subunit A: asrA1, asrA2; anaerobic sulfite reductase subunit B: asrB1, asrB2.
* Nitrogen <=> Ammonia. 16 ATP + Nitrogen + 8 Reduced ferredoxin + 8 H+ + 16 H2O <=> 16 Orthophosphate + 16 ADP + 8 Oxidized ferredoxin + 2 Ammonia + Hydrogen (R05185, EC 1.18.6.1). Catalysed by nitrogenase molybdenum-iron protein alpha chain: nifD1, nifD2; nitrogenase iron protein NifH: nifH1, nifH2, nifH3, nifH4; nitrogenase molybdenum-iron protein beta chain: nifK1, nifK2.
* Carbamoyl phosphate <=> Ammonia + CO2. ATP + Ammonia + HCO3- <=> ADP + Carbamoyl phosphate + H2O (R00150, EC 2.7.2.2). Catalysed by carbamate kinase: arcC1 (CLJU_c09300), CLJU_c15300, CLJU_c23570, arcC2 (CLJU_c23800), CLJU_c28000, CLJU_c42550.
* D-Glucose 1-phosphate <=> UDP-glucose. UTP + D-Glucose 1-phosphate <=> Diphosphate + UDP-glucose (R00289, EC 2.7.7.9). Catalysed by UTP--glucose-1-phosphate uridylyltransferase: galU1 (CLJU_c04510), galU2 (CLJU_c34190).
* Ethanol <=> Acetaldehyde. Ethanol + NAD+ <=> Acetaldehyde + NADH + H+ (R00754, EC 1.1.1.1). Catalysed by S-(hydroxymethyl)glutathione dehydrogenase / alcohol dehydrogenase: CLJU_c19540; acetaldehyde dehydrogenase / alcohol dehydrogenase: adhE1, adhE2.
* D-Fructose 1-phosphate <=> Glycerone phosphate. D-Fructose 1-phosphate <=> Glycerone phosphate + D-Glyceraldehyde (R02568, EC 4.1.2.13). Catalysed by fructose-bisphosphate aldolase, class II: CLJU_c00660, fba.
* alpha-D-Glucose <=> beta-D-Glucose (R01602, EC 5.1.3.3). Catalysed by aldose 1-epimerase: CLJU_c01190, CLJU_c18270.
* beta-D-Glucose <=> beta-D-Glucose 6-phosphate. ATP + beta-D-Glucose <=> ADP + beta-D-Glucose 6-phosphate (R01600, EC 2.7.1.2). Catalysed by glucokinase: CLJU_c20810.
* alpha-D-Glucose <=> alpha-D-Glucose 6-phosphate. ATP + alpha-D-Glucose <=> ADP + alpha-D-Glucose 6-phosphate (R01786, EC 2.7.1.2). Catalysed by glucokinase: CLJU_c20810.
* D-Glucose 1-phosphate <=> alpha-D-Glucose 6-phosphate (R00959, EC 5.4.2.2). Catalysed by phosphoglucomutase: pgm (CLJU_c34210).
* Butanal <=> Butanoyl-CoA. Butanal + CoA + NAD+ <=> Butanoyl-CoA + NADH + H+ (R01172, EC 1.2.1.10). Catalysed by acetaldehyde dehydrogenase (acetylating): CLJU_c11960, CLJU_c39730; acetaldehyde dehydrogenase / alcohol dehydrogenase: adhE1, adhE2.
* Pyridoxamine <=> Pyridoxal. Pyridoxamine + H2O + Oxygen <=> Pyridoxal + Ammonia + Hydrogen peroxide (R01710, EC 1.4.3.5). Catalysed by pyridoxamine 5'-phosphate oxidase: CLJU_c32260.
* Pyridoxine <=> Pyridoxal. Pyridoxine + Oxygen <=> Pyridoxal + Hydrogen peroxide (R01711, EC 1.4.3.5). Catalysed by pyridoxamine 5'-phosphate oxidase: CLJU_c32260.
* L-Homoserine <=> O-Phospho-L-homoserine. ATP + L-Homoserine <=> ADP + O-Phospho-L-homoserine (R01771, EC 2.7.1.39). Catalysed by homoserine kinase: thrB (CLJU_c07160).
* O-Phospho-L-homoserine <=> L-Threonine. O-Phospho-L-homoserine + H2O <=> L-Threonine + Orthophosphate (R01466, EC 4.2.3.1). Catalysed by threonine synthase: thrC (CLJU_c33180), CLJU_c40360.
* L-Threonine <=> Glycine. L-Threonine <=> Glycine + Acetaldehyde (R00751, EC 4.1.2.48). Catalysed by threonine aldolase: CLJU_c26170.
* L-Homoserine <=> L-Aspartate 4-semialdehyde. L-Homoserine + NAD+ <=> L-Aspartate 4-semialdehyde + NADH + H+ (R01773, EC 1.1.1.3). Catalysed by homoserine dehydrogenase: hom1 (CLJU_c07150), hom2 (CLJU_c10090).
* L-Homoserine <=> L-Aspartate 4-semialdehyde. L-Homoserine + NADP+ <=> L-Aspartate 4-semialdehyde + NADPH + H+ (R01775, EC 1.1.1.3). Catalysed by homoserine dehydrogenase: hom1, hom2.
* L-Homoserine <=> O-Succinyl-L-homoserine. Succinyl-CoA + L-Homoserine <=> CoA + O-Succinyl-L-homoserine (R01777, EC 2.3.1.46). Catalysed by homoserine O-succinyltransferase/O-acetyltransferase: metA (CLJU_c24330).
* L-Rhamnose <=> L-Rhamnulose (R02437, EC 5.3.1.14). Catalysed by L-rhamnose isomerase: CLJU_c42600.
* L-Rhamnulose <=> L-Rhamnulose 1-phosphate. ATP + L-Rhamnulose <=> ADP + L-Rhamnulose 1-phosphate (R03014, EC 2.7.1.5). Catalysed by rhamnulokinase: CLJU_c42610.
* L-Rhamnulose 1-phosphate <=> (S)-Lactaldehyde + Glycerone phosphate. L-Rhamnulose 1-phosphate <=> Glycerone phosphate + (S)-Lactaldehyde (R02263, EC 4.1.2.19). Catalysed by rhamnulose-1-phosphate aldolase: CLJU_c42590.
* N-Succinyl-LL-2,6-diaminoheptanedioate <=> LL-2,6-Diaminoheptanedioate. N-Succinyl-LL-2,6-diaminoheptanedioate + H2O <=> Succinate + LL-2,6-Diaminoheptanedioate (R02734, EC 3.5.1.18). Catalysed by succinyl-diaminopimelate desuccinylase: CLJU_c17390.
* LL-2,6-Diaminoheptanedioate <=> meso-2,6-Diaminoheptanedioate (R02735, EC 5.1.1.7). Catalysed by diaminopimelate epimerase: dapF (CLJU_c10760).
* meso-2,6-Diaminoheptanedioate <=> L-Lysine. meso-2,6-Diaminoheptanedioate <=> L-Lysine + CO2 (R00451, EC 4.1.1.20). Catalysed by diaminopimelate decarboxylase: lysA (CLJU_c38310).
* Oxamate + Carbamoyl phosphate <=> Oxalureate. Carbamoyl phosphate + Oxamate <=> Orthophosphate + Oxalureate (R02937, EC 2.1.3.5). Catalysed by oxamate carbamoyltransferase subunit AllF: fdrA (CLJU_c23670).
* D-Fructose <=> D-Fructose 1-phosphate. Protein N(pi)-phospho-L-histidine + D-Fructose <=> Protein histidine + D-Fructose 1-phosphate (R03232, EC 2.7.1.202). Catalysed by fructose PTS system EIIA component: CLJU_c26070; fructose PTS system EIIBC or EIIC component: CLJU_c20590.
* 2-Carboxy-2,5-dihydro-5-oxofuran-2-acetate <=> 2-Oxo-2,3-dihydrofuran-5-acetate. 2-Carboxy-2,5-dihydro-5-oxofuran-2-acetate <=> 2-Oxo-2,3-dihydrofuran-5-acetate + CO2 (R03470, EC 4.1.1.44). Catalysed by 4-carboxymuconolactone decarboxylase: CLJU_c25650, cmd (CLJU_c36030).
* D-Allose 6-phosphate <=> D-Allulose 6-phosphate (R09030, EC 5.3.1.6). Catalysed by ribose 5-phosphate isomerase B: CLJU_c02310.
* 2,3,4,5-Tetrahydrodipicolinate <=> (2S,4S)-4-Hydroxy-2,3,4,5-tetrahydrodipicolinate. 2,3,4,5-Tetrahydrodipicolinate + NAD+ + H2O <=> (2S,4S)-4-Hydroxy-2,3,4,5-tetrahydrodipicolinate + NADH + H+ (R04198, EC 1.17.1.8). Catalysed by 4-hydroxy-tetrahydrodipicolinate reductase: dapB1 (CLJU_c18050), dapB2 (CLJU_c34550).
* 2,3,4,5-Tetrahydrodipicolinate <=> (2S,4S)-4-Hydroxy-2,3,4,5-tetrahydrodipicolinate. 2,3,4,5-Tetrahydrodipicolinate + NADP+ + H2O <=> (2S,4S)-4-Hydroxy-2,3,4,5-tetrahydrodipicolinate + NADPH + H+ (R04199, EC 1.17.1.8). Catalysed by 4-hydroxy-tetrahydrodipicolinate reductase: dapB1, dapB2.
* N-Succinyl-LL-2,6-diaminoheptanedioate <=> N-Succinyl-2-L-amino-6-oxoheptanedioate. N-Succinyl-LL-2,6-diaminoheptanedioate + 2-Oxoglutarate <=> N-Succinyl-2-L-amino-6-oxoheptanedioate + L-Glutamate (R04475, EC 2.6.1.17). Catalysed by acetylornithine/N-succinyldiaminopimelate aminotransferase: argD (CLJU_c21510).
* trans-3-Chloro-2-propene-1-ol <=> trans-3-Chloroallyl aldehyde. trans-3-Chloro-2-propene-1-ol + NAD+ <=> trans-3-Chloroallyl aldehyde + NADH + H+ (R05233, EC 1.1.1.1). Catalysed by S-(hydroxymethyl)glutathione dehydrogenase / alcohol dehydrogenase: CLJU_c19540; acetaldehyde dehydrogenase / alcohol dehydrogenase: adhE1, adhE2.
* cis-3-Chloro-2-propene-1-ol <=> cis-3-Chloroallyl aldehyde. cis-3-Chloro-2-propene-1-ol + NAD+ <=> cis-3-Chloroallyl aldehyde + NADH + H+ (R05234, EC 1.1.1.1). Catalysed by S-(hydroxymethyl)glutathione dehydrogenase / alcohol dehydrogenase: CLJU_c19540; acetaldehyde dehydrogenase / alcohol dehydrogenase: adhE1, adhE2.
* Phenylpropanoate <=> trans-Cinnamate. Phenylpropanoate + NAD+ <=> trans-Cinnamate + NADH + H+ (R02252, EC 1.3.1.31). Catalysed by 2-enoate reductase: CLJU_c29840, CLJU_c33480.
* 1-Hydroxymethylnaphthalene <=> 1-Naphthaldehyde. 1-Hydroxymethylnaphthalene + NAD+ <=> 1-Naphthaldehyde + NADH + H+ (R06917, EC 1.1.1.1). Catalysed by S-(hydroxymethyl)glutathione dehydrogenase / alcohol dehydrogenase: CLJU_c19540; acetaldehyde dehydrogenase / alcohol dehydrogenase: adhE1, adhE2.
* (2-Naphthyl)methanol <=> 2-Naphthaldehyde. (2-Naphthyl)methanol + NAD+ <=> 2-Naphthaldehyde + NADH + H+ (R06927, EC 1.1.1.1). Catalysed by S-(hydroxymethyl)glutathione dehydrogenase / alcohol dehydrogenase: CLJU_c19540; acetaldehyde dehydrogenase / alcohol dehydrogenase: adhE1, adhE2.
* 2,4-Diamino-6-nitrotoluene <=> 2,4-Diamino-6-hydroxylaminotoluene (R08034, EC 1.12.99.6, 1.2.7.4). Catalysed by anaerobic carbon-monoxide dehydrogenase iron sulfur subunit: CLJU_c09100, CLJU_c22510, CLJU_c23720; anaerobic carbon-monoxide dehydrogenase catalytic subunit: cooS1, cooS2, codH; hydrogenase large subunit: hyaB (CLJU_c28660); hydrogenase small subunit: hyaA (CLJU_c28670).
* scyllo-Inositol <=> 2,4,6/3,5-Pentahydroxycyclohexanone. scyllo-Inositol + NADP+ <=> 2,4,6/3,5-Pentahydroxycyclohexanone + NADPH + H+ (R09954, EC 1.1.1.-). Catalysed by scyllo-inositol 2-dehydrogenase (NADP+): CLJU_c26040.
* Guanidine <=> Carboxyguanidine. ATP + Guanidine + HCO3- <=> ADP + Orthophosphate + Carboxyguanidine (R13626, EC 6.3.4.26). Catalysed by urea/guanidine carboxylase: CLJU_c20480.

[Modules complete in this genome]
* Reductive acetyl-CoA pathway (Wood-Ljungdahl pathway) (M00377)
* Pentose phosphate pathway, non-oxidative phase, fructose-6P => ribose-5P (M00007)
* Phosphate acetyltransferase-acetate kinase pathway, acetyl-CoA => acetate (M00579)
* Nitrogen fixation, nitrogen => ammonia (M00175)

[Related pathways]
* Glycolysis / Gluconeogenesis; Citrate cycle (TCA cycle); Pentose phosphate pathway; Fructose and mannose metabolism; Ascorbate and aldarate metabolism; Purine metabolism; Glycine, serine and threonine metabolism; Lysine biosynthesis; Lysine degradation; Tyrosine metabolism; Phenylalanine metabolism; Benzoate degradation; Inositol phosphate metabolism; Pyruvate metabolism; Xylene degradation; Chloroalkane and chloroalkene degradation; Naphthalene degradation; Glyoxylate and dicarboxylate metabolism; Nitrotoluene degradation; Methane metabolism; Carbon fixation by Calvin cycle; Other carbon fixation pathways; Vitamin B6 metabolism; Nicotinate and nicotinamide metabolism; Nitrogen metabolism; Sulfur metabolism
